One subsystem of 28080.85 (emmamglass/PATHGENN), a genome-scale metabolic model of Campylobacter upsaliensis: 39 reactions and 12 genes.
The model file names no subsystems; reactions are grouped by the subsystem or pathway that their identifiers have in BiGG, VMH, KEGG or MetaCyc, so a group may be only a fragment of its pathway.
Identifiers like cux:CUP3940_0284 are KEGG genes, often of other species, which seem to stand in for this genome's matching genes.

reaction | equation | compartment | EC | gene rule | PMID
ACCOACr | Acetyl-CoA + ATP + H2CO3 → Malonyl-CoA + ADP + Phosphate + H+ | cytosol | 6.4.1.2 | cux:CUP3940_0284 or cux:CUP3940_0283 or cux:CUP3940_1393 or cux:CUP3940_0967 | -
FabD | H+ + Malonyl-CoA + ACP ⇌ CoA + Malonyl-acyl-carrierprotein- | cytosol | 2.3.1.39, 2.3.1.85, 2.3.1.86 | cux:CUP3940_1569 | -
3-oxo-hexanoyl-[acyl-carrier protein] synthase | Malonyl-acyl-carrierprotein- + Butyryl-ACP ⇌ CO2 + 3-Oxohexanoyl-[acp] + ACP | cytosol | 2.3.1.179, 2.3.1.180, 2.3.1.41 | cux:CUP3940_0968 | -
3-Hydroxyhexanoyl-[Acyl-Carrier Protein] Reductase | D-3-Hydroxyhexanoyl-[acp] + NADP ⇌ 3-Oxohexanoyl-[acp] + NADPH | cytosol | 1.1.1.100, 2.3.1.85, 2.3.1.86 | cux:CUP3940_0189 or cux:CUP3940_1020 or pmx:PERMA_1399 | -
3-oxoacyl-[acyl-carrier-protein] synthase | Myristoyl-ACP + Malonyl-acyl-carrierprotein- ⇌ CO2 + 3-oxohexadecanoyl-acp + ACP | cytosol | 2.3.1.179, 2.3.1.180, 2.3.1.41 | cux:CUP3940_0968 | -
(3R)-3-Hydroxypalmitoyl-[acyl-carrier-protein]:NADP+ oxidoreductase | R-3-hydroxypalmitoyl-acyl-carrierprotein- + NADP + 2 H+ ⇌ 3-oxohexadecanoyl-acp + NADPH | cytosol | 1.1.1.100, 2.3.1.85, 2.3.1.86 | cux:CUP3940_0189 or cux:CUP3940_1020 or pmx:PERMA_1399 | -
3-oxo-decanoyl-[acyl-carrier protein] synthase | Octanoyl-ACP + Malonyl-acyl-carrierprotein- ⇌ CO2 + 3-oxodecanoyl-acp + ACP | cytosol | 2.3.1.179, 2.3.1.180, 2.3.1.41 | cux:CUP3940_0968 | -
(3R)-3-Hydroxydecanoyl-[acyl-carrier-protein]:NADP+ oxidoreductase | (R)-3-Hydroxydecanoyl-[acyl-carrier protein] + NADP ⇌ 3-oxodecanoyl-acp + NADPH + H+ | cytosol | 1.1.1.100, 2.3.1.85, 2.3.1.86 | cux:CUP3940_0189 or cux:CUP3940_1020 or pmx:PERMA_1399 | -
Beta-Ketoacyl-Acp Synthetase | Dodecanoyl-ACP + Malonyl-acyl-carrierprotein- ⇌ CO2 + 3-oxotetradecanoyl-acp + ACP | cytosol | 2.3.1.179, 2.3.1.180, 2.3.1.41 | cux:CUP3940_0968 | -
3-Oxo-Meristoyl-[Acyl-Carrier Protein] Reductase | NADP + HMA ⇌ 3-oxotetradecanoyl-acp + NADPH | cytosol | 1.1.1.100, 2.3.1.85, 2.3.1.86 | cux:CUP3940_0189 or cux:CUP3940_1020 or pmx:PERMA_1399 | -
3-oxo-octanoyl-[acyl-carrier protein] synthase | H+ + Hexanoyl-ACP + Malonyl-acyl-carrierprotein- ⇌ CO2 + 3-oxooctanoyl-acp + ACP | cytosol | 2.3.1.179, 2.3.1.180, 2.3.1.41 | cux:CUP3940_0968 | -
(3R)-3-Hydroxyoctanoyl-[acyl-carrier-protein]:NADP+ oxidoreductase | (R)-3-Hydroxyoctanoyl-[acyl-carrier protein] + NADP ⇌ 3-oxooctanoyl-acp + NADPH + H+ | cytosol | 1.1.1.100, 2.3.1.85, 2.3.1.86 | cux:CUP3940_0189 or cux:CUP3940_1020 or pmx:PERMA_1399 | -
Acetoacetyl-[Acyl-Carrier Protein] Synthase | Acetyl-ACP + Malonyl-acyl-carrierprotein- ⇌ CO2 + Acetoacetyl-ACP + ACP | cytosol | 2.3.1.179, 2.3.1.180, 2.3.1.41 | cux:CUP3940_0968 | -
(3R)-3-Hydroxybutanoyl-[acyl-carrier protein]:NADP+ oxidoreductase | (R)-3-Hydroxybutanoyl-[acyl-carrier protein] + NADP ⇌ Acetoacetyl-ACP + NADPH | cytosol | 1.1.1.100, 2.3.1.85, 2.3.1.86 | cux:CUP3940_0189 or cux:CUP3940_1020 or pmx:PERMA_1399 | -
3-oxo-dodecanoyl-[acyl-carrier protein] synthase | Decanoyl-ACP + Malonyl-acyl-carrierprotein- ⇌ CO2 + 3-oxododecanoyl-acp + ACP | cytosol | 2.3.1.179, 2.3.1.180, 2.3.1.41 | cux:CUP3940_0968 | -
3-Oxo-Dodecanoyl-[Acyl-Carrier Protein] Reductase | D-3-Hydroxydodecanoyl-[acp] + NADP ⇌ 3-oxododecanoyl-acp + NADPH | cytosol | 1.1.1.100, 2.3.1.85, 2.3.1.86 | cux:CUP3940_0189 or cux:CUP3940_1020 or pmx:PERMA_1399 | -
3-Oxoacyl-[Acyl-Carrier-Protein] Synthase Homolog | H+ + hexadecanoyl-acp + Malonyl-acyl-carrierprotein- ⇌ 3-Oxostearoyl-[acp] + CO2 + ACP | cytosol | 2.3.1.-, 2.3.1.179, 2.3.1.41 | cux:CUP3940_0968 | -
C-acyltransferase(decarboxylating, oxoacyl- and enoyl-reducing) | Myristoyl-ACP + NAD ⇌ (2E)-Tetradecenoyl-[acp] + NADH + 2 H+ | cytosol | 1.3.1.9, 2.3.1.86 | cux:CUP3940_1520 | -
C-acyltransferase(decarboxylating, oxoacyl- and enoyl-reducing and | NADP + Myristoyl-ACP ⇌ NADPH + 2 H+ + (2E)-Tetradecenoyl-[acp] | cytosol | 1.3.1.10, 2.3.1.85 | cux:CUP3940_1520 | -
Fatty-Acid Synthase | HMA ⇌ H2O + (2E)-Tetradecenoyl-[acp] | cytosol | 2.3.1.85, 2.3.1.86, 4.2.1.59 | cux:CUP3940_0215 | -
Acyl-Coenzyme A Ligase | Palmitate + ATP + CoA → Palmitoyl-CoA + PPi + AMP + H+ | cytosol | 6.2.1.3 | hya:HY04AAS1_0785 | -
Fatty-Acid Synthase | (R)-3-Hydroxyoctanoyl-[acyl-carrier protein] ⇌ H2O + (2E)-Octenoyl-[acp] | cytosol | 2.3.1.85, 2.3.1.86, 4.2.1.58 | cux:CUP3940_0215 | -
Enoyl-[Acyl-Carrier-Protein] Reductase (Nadph) (N-C8:0) | (2E)-Octenoyl-[acp] + NADPH + H+ ⇌ Octanoyl-ACP + NADP | cytosol | 1.3.1.10, 1.3.1.39, 2.3.1.85 | cux:CUP3940_1520 | -
Trans Oct-2-Enoyl-[Acp] Reductase | NAD + Octanoyl-ACP ⇌ NADH + H+ + (2E)-Octenoyl-[acp] | cytosol | 1.3.1.9, 2.3.1.86 | cux:CUP3940_1520 | -
Fatty-Acid Synthase | D-3-Hydroxyhexanoyl-[acp] ⇌ H2O + (2E)-Hexenoyl-[acp] | cytosol | 2.3.1.85, 2.3.1.86, 4.2.1.58 | cux:CUP3940_0215 | -
Enoyl-[Acyl-Carrier-Protein] Reductase (Nadph) (N-C6:0) | (2E)-Hexenoyl-[acp] + NADPH + H+ ⇌ Hexanoyl-ACP + NADP | cytosol | 1.3.1.10, 1.3.1.39, 2.3.1.85 | cux:CUP3940_1520 | -
Trans Hex-2-Enoyl-[Acp]-Reductase | NAD + Hexanoyl-ACP ⇌ NADH + H+ + (2E)-Hexenoyl-[acp] | cytosol | 1.3.1.9, 2.3.1.86 | cux:CUP3940_1520 | -
Fatty-Acid Synthase | (R)-3-Hydroxydecanoyl-[acyl-carrier protein] ⇌ H2O + H+ + (2E)-Decenoyl-[acp] | cytosol | 2.3.1.85, 2.3.1.86, 4.2.1.58 | cux:CUP3940_0215 | -
2enoyl-acp reductase (c10:0) | Decanoyl-ACP + NAD ⇌ (2E)-Decenoyl-[acp] + NADH + 2 H+ | cytosol | 1.3.1.9, 2.3.1.86 | cux:CUP3940_1520 | -
Enoyl-[Acyl-Carrier-Protein] Reductase (Nadph) (N-C10:0) | NADPH + 2 H+ + (2E)-Decenoyl-[acp] ⇌ NADP + Decanoyl-ACP | cytosol | 1.3.1.10, 2.3.1.85 | cux:CUP3940_1520 | -
Crotonoyl-[Acyl-Carrier-Protein] Hydratase | (R)-3-Hydroxybutanoyl-[acyl-carrier protein] ⇌ H2O + But-2-enoyl-[acyl-carrier protein] | cytosol | 4.2.1.58 | cux:CUP3940_0215 | -
2enoyl-acp reductase (c4:0) | Butyryl-ACP + NAD ⇌ But-2-enoyl-[acyl-carrier protein] + NADH + 2 H+ | cytosol | 1.3.1.9, 2.3.1.86 | cux:CUP3940_1520 | -
Enoyl-[Acyl-Carrier-Protein] Reductase (Nadph) (N-C4:0) | NADPH + 2 H+ + But-2-enoyl-[acyl-carrier protein] ⇌ NADP + Butyryl-ACP | cytosol | 1.3.1.10 | cux:CUP3940_1520 | -
Fatty-Acid Synthase | D-3-Hydroxydodecanoyl-[acp] ⇌ H2O + (2E)-Dodecenoyl-[acp] | cytosol | 2.3.1.85, 2.3.1.86, 4.2.1.58 | cux:CUP3940_0215 | -
Trans Dodec-2-Enoyl-[Acp] Reductase | Dodecanoyl-ACP + NAD ⇌ (2E)-Dodecenoyl-[acp] + NADH + 2 H+ | cytosol | 1.3.1.9, 2.3.1.86 | cux:CUP3940_1520 | -
Enoyl-[Acyl-Carrier-Protein] Reductase (Nadph) (N-C12:0) | NADPH + 2 H+ + (2E)-Dodecenoyl-[acp] ⇌ NADP + Dodecanoyl-ACP | cytosol | 1.3.1.10, 1.3.1.39, 2.3.1.85 | cux:CUP3940_1520 | -
Fatty-Acid Synthase | 2 H+ + R-3-hydroxypalmitoyl-acyl-carrierprotein- ⇌ H2O + (2E)-Hexadecenoyl-[acp] | cytosol | 2.3.1.85, 2.3.1.86, 4.2.1.61 | cux:CUP3940_0215 | -
Hexadecanoyl-[Acyl-Carrier Protein:Malonyl-Coa | (2E)-Hexadecenoyl-[acp] + NADPH + H+ ⇌ hexadecanoyl-acp + NADP | cytosol | 1.3.1.10, 2.3.1.85 | cux:CUP3940_1520 | -
2enoyl-acp reductase (c16:0) | NAD + hexadecanoyl-acp ⇌ NADH + H+ + (2E)-Hexadecenoyl-[acp] | cytosol | 1.3.1.9, 2.3.1.86 | cux:CUP3940_1520 | -

Genes: cux:CUP3940_0284, cux:CUP3940_0283, cux:CUP3940_1393, cux:CUP3940_0967, cux:CUP3940_0189, cux:CUP3940_1020, pmx:PERMA_1399, cux:CUP3940_1520, cux:CUP3940_0968, cux:CUP3940_1569, hya:HY04AAS1_0785, cux:CUP3940_0215

Subsystem: Fatty acid biosynthesis